Phenylalanine, tyrosine and tryptophan biosynthesis in Alistipes finegoldii DSM 17242
Subsystem of KBase model GCF_000265365.1, a genome-scale metabolic model of Alistipes finegoldii DSM 17242. It holds 13 reactions and 10 genes.
The model file names no subsystems; reactions are grouped by the subsystem or pathway that their identifiers have in BiGG, VMH, KEGG or MetaCyc, so a group may be only a fragment of its pathway.

- ATP + Shikimate <=> ADP + H+ + 3-phosphoshikimate in the cytosol. ATP:shikimate 3-phosphotransferase (EC 2.7.1.71), encoded by ALFI_RS14050.
- Phosphoenolpyruvate + 3-phosphoshikimate <=> Phosphate + 5-O--1-Carboxyvinyl-3-phosphoshikimate in the cytosol. Phosphoenolpyruvate:3-phosphoshikimate 5-O-(1-carboxyvinyl)-transferase (EC 2.5.1.19), encoded by ALFI_RS00885.
- 5-O--1-Carboxyvinyl-3-phosphoshikimate => Phosphate + Chorismate in the cytosol. 5-O-(1-Carboxyvinyl)-3-phosphoshikimate phosphate-lyase (chorismate-forming) (EC 4.2.3.5), encoded by ALFI_RS00890.
- Chorismate => Prephenate in the cytosol. Chorismate pyruvatemutase (EC 5.4.99.5), no gene assigned.
- NAD + Prephenate => NADH + CO2 + p-hydroxyphenylpyruvate in the cytosol. Prephenate:NAD+ oxidoreductase(decarboxylating) (EC 1.3.1.12), encoded by ALFI_RS01310.
- NADP + Prephenate => NADPH + CO2 + p-hydroxyphenylpyruvate in the cytosol. Prephenate:NADP+ oxidoreductase(decarboxylating) (EC 1.3.1.13), encoded by ALFI_RS01310.
- H+ + Prephenate => H2O + CO2 + Phenylpyruvate in the cytosol. prephenate hydro-lyase (decarboxylating; phenylpyruvate-forming) (EC 4.2.1.51, 4.2.1.91), encoded by ALFI_RS05790.
- Oxaloacetate + Pretyrosine <=> L-Aspartate + Prephenate in the cytosol. L-arogenate:2-oxoglutarate aminotransferase (EC 2.6.1.57, 2.6.1.78), encoded by ALFI_RS14910.
- NH3 + Chorismate => H2O + Pyruvate + H+ + Anthranilate in the cytosol. chorismate pyruvate-lyase (amino-accepting; anthranilate-forming) (EC 4.1.3.27), no gene assigned.
- NADP + Shikimate <=> NADPH + H+ + 3-Dehydroshikimate in the cytosol. Shikimate:NADP+ 3-oxidoreductase (EC 1.1.1.25, 1.1.1.282), encoded by ALFI_RS15385.
- H2O + Phosphoenolpyruvate + D-Erythrose4-phosphate => Phosphate + DAHP in the cytosol. Phosphoenolpyruvate:D-erythrose-4-phosphate C-(1-carboxyvinyl)transferase (phosphate hydrolysing, 2-carboxy-2-oxoethyl-forming) (EC 2.5.1.54, 4.1.2.15), encoded by ALFI_RS05795.
- DAHP => Phosphate + 5-Dehydroquinate in the cytosol. 2-Dehydro-3-deoxy-D-arabino-heptonate 7-phosphate phosphate-lyase (cyclyzing) (EC 4.2.3.4), encoded by ALFI_RS12280.
- 5-Dehydroquinate => H2O + 3-Dehydroshikimate in the cytosol. 3-Dehydroquinate hydro-lyase (EC 4.2.1.10), encoded by ALFI_RS00670.

Genes: ALFI_RS14050, ALFI_RS01310, ALFI_RS12280, ALFI_RS15385, ALFI_RS05790, ALFI_RS00890, ALFI_RS14910, ALFI_RS00885, ALFI_RS00670, ALFI_RS05795